Membrane Lipid Metabolism in Weissella paramesenteroides ATCC 33313
Subsystem of EMBL GEMs Weissella paramesenteroides ATCC 33313, a genome-scale metabolic model of Weissella paramesenteroides ATCC 33313. It holds 35 reactions and 7 genes.
The model file names no subsystems; reactions are grouped by the subsystem or pathway that their identifiers have in BiGG, VMH, KEGG or MetaCyc, so a group may be only a fragment of its pathway.

- Butanoyl-CoA + FAD ⇌ Crotonoyl-CoA + FADH2 in the cytosol. Acyl-CoA dehydrogenase (butanoyl-CoA) (EC 1.3.99.3), no gene assigned.
- (S)-3-Hydroxybutanoyl-CoA ⇌ Crotonoyl-CoA + H2O in the cytosol. 3-hydroxyacyl-CoA dehydratase (3-hydroxybutanoyl-CoA) (EC 4.2.1.55), encoded by WP_002827674.1.
- Decanoyl-CoA (n-C10:0CoA) + FAD ⇌ Trans-Dec-2-enoyl-CoA + FADH2 in the cytosol. Acyl-CoA dehydrogenase (decanoyl-CoA) (EC 1.3.99.3), no gene assigned.
- (S)-3-Hydroxydecanoyl-CoA ⇌ Trans-Dec-2-enoyl-CoA + H2O in the cytosol. 3-hydroxyacyl-CoA dehydratase (3-hydroxydecanoyl-CoA) (EC 4.2.1.74), encoded by WP_002827674.1.
- Tetradecenoyl-CoA (n-C14:1CoA) ⇌ Trans-Tetradec-2-enoyl-CoA in the cytosol. 3-cis-2-trans-enoyl-CoA isomerase (EC 5.3.3.8), encoded by WP_002827674.1.
- (S)-3-Hydroxytetradecanoyl-CoA ⇌ H2O + Trans-Tetradec-2-enoyl-CoA in the cytosol. 3-hydroxyacyl-CoA dehydratase (3-hydroxytetradecanoyl-CoA) (EC 4.2.1.74), encoded by WP_002827674.1.
- Hexadecenoyl-CoA (n-C16:1CoA) ⇌ Trans-Hexadec-2-enoyl-CoA in the cytosol. 3-cis-2-trans-enoyl-CoA isomerase (EC 5.3.3.8), encoded by WP_002827674.1.
- (S)-3-Hydroxyhexadecanoyl-CoA ⇌ H2O + Trans-Hexadec-2-enoyl-CoA in the cytosol. 3-hydroxyacyl-CoA dehydratase (3-hydroxyhexadecanoyl-CoA) (EC 4.2.1.74), encoded by WP_002827674.1.
- Octadecenoyl-CoA (n-C18:1CoA) ⇌ Trans-Octadec-2-enoyl-CoA in the cytosol. 3-cis-2-trans-enoyl-CoA isomerase (EC 5.3.3.8), encoded by WP_002827674.1.
- (S)-3-Hydroxyoctadecanoyl-CoA ⇌ H2O + Trans-Octadec-2-enoyl-CoA in the cytosol. 3-hydroxyacyl-CoA dehydratase (3-hydroxyoctadecanoyl-CoA) (EC 4.2.1.134), encoded by WP_002827674.1.
- Acetyl-CoA + Tetradecanoyl-CoA (n-C14:0CoA) ⇌ 3-Oxohexadecanoyl-CoA + CoA in the cytosol. Acetyl-CoA C-acyltransferase (tetradecanoyl-CoA) (r) (EC 2.3.1.9), no gene assigned.
- 3-Oxohexadecanoyl-CoA + H+ + NADH ⇌ (S)-3-Hydroxyhexadecanoyl-CoA + NAD+ in the cytosol. 3-hydroxyacyl-CoA dehydrogenase (3-oxohexadecanoyl-CoA) (EC 1.1.1.35), encoded by WP_002827674.1 or QRX23_RS00850.
- (S)-3-Hydroxyhexadecanoyl-CoA + NAD+ → 3-Oxohexadecanoyl-CoA + H+ + NADH in the cytosol. 3-hydroxyacyl-CoA dehydrogenase (3-oxohexadecanoyl-CoA) (EC 1.1.1.35), encoded by WP_002827674.1.
- 3-Oxooctadecanoyl-CoA + CoA ⇌ Acetyl-CoA + Palmitoyl-CoA (n-C16:0CoA) in the cytosol. Acetyl-CoA acyltransferase (hexadecanoyl-CoA), (r), no gene assigned.
- Acetyl-CoA + ATP + Bicarbonate → ADP + H+ + Malonyl-CoA + Phosphate in the cytosol. Acetyl-CoA carboxylase (EC 6.4.1.2), no gene assigned.
- Acyl carrier protein + Malonyl-CoA ⇌ CoA + Malonyl-[acyl-carrier protein] in the cytosol. Malonyl-CoA-ACP transacylase (EC 2.3.1.86), encoded by WP_002827596.1 or (WP_002827596.1 and acpP).
- Acetyl-ACP + H+ + Malonyl-[acyl-carrier protein] → Acyl carrier protein + Acetoacetyl-ACP + CO2 in the cytosol. Beta-ketoacyl-ACP synthase (EC 2.3.1.86), encoded by fabF or QRX23_RS03165 or WP_002828912.1.
- Acyl carrier protein + Acetyl-CoA ⇌ Acetyl-ACP + CoA in the cytosol. Acetyl-CoA ACP transacylase (EC 2.3.1.86), encoded by fabF or QRX23_RS03165 or WP_002828912.1 or (QRX23_RS03165 and acpP).
- Acetyl-CoA + H+ + Malonyl-[acyl-carrier protein] → Acetoacetyl-ACP + CO2 + CoA in the cytosol. Beta-ketoacyl-ACP synthase (2) (EC 2.3.1.180), encoded by fabF or QRX23_RS03165 or WP_002828912.1.
- H+ + Malonyl-[acyl-carrier protein] → Acetyl-ACP + CO2 in the cytosol. Malonyl-ACP decarboxylase (EC 4.1.1.87), encoded by fabF or QRX23_RS03165 or WP_002828912.1.
- (S)-3-Hydroxyhexanoyl-CoA ⇌ H2O + Trans-Hex-2-enoyl-CoA in the cytosol. 3-hydroxyacyl-CoA dehydratase (3-hydroxyhexanoyl-CoA) (EC 4.2.1.74), encoded by WP_002827674.1.
- Acetoacetyl-CoA + H+ + NADH ⇌ (S)-3-Hydroxybutanoyl-CoA + NAD+ in the cytosol. 3-hydroxyacyl-CoA dehydrogenase (acetoacetyl-CoA) (EC 1.1.1.35), encoded by WP_002827674.1 or QRX23_RS00850.
- (S)-3-Hydroxybutanoyl-CoA + NAD+ → Acetoacetyl-CoA + H+ + NADH in the cytosol. 3-hydroxyacyl-CoA dehydrogenase (acetoacetyl-CoA) (EC 1.1.1.35), encoded by WP_002827674.1.
- 3-Oxohexanoyl-CoA + H+ + NADH ⇌ (S)-3-Hydroxyhexanoyl-CoA + NAD+ in the cytosol. 3-hydroxyacyl-CoA dehydrogenase (3-oxohexanoyl-CoA) (EC 1.1.1.35), encoded by WP_002827674.1 or QRX23_RS00850.
- (S)-3-Hydroxyhexanoyl-CoA + NAD+ → 3-Oxohexanoyl-CoA + H+ + NADH in the cytosol. 3-hydroxyacyl-CoA dehydrogenase (3-oxohexanoyl-CoA) (EC 1.1.1.35), encoded by WP_002827674.1.
- 3-Oxooctanoyl-CoA + H+ + NADH ⇌ (S)-3-Hydroxyoctanoyl-CoA + NAD+ in the cytosol. 3-hydroxyacyl-CoA dehydrogenase (3-oxooctanoyl-CoA) (EC 1.1.1.35), encoded by WP_002827674.1 or QRX23_RS00850.
- (S)-3-Hydroxyoctanoyl-CoA + NAD+ → 3-Oxooctanoyl-CoA + H+ + NADH in the cytosol. 3-hydroxyacyl-CoA dehydrogenase (3-oxooctanoyl-CoA) (EC 1.1.1.35), encoded by WP_002827674.1.
- 3-Oxodecanoyl-CoA + H+ + NADH ⇌ (S)-3-Hydroxydecanoyl-CoA + NAD+ in the cytosol. 3-hydroxyacyl-CoA dehydrogenase (3-oxodecanoyl-CoA) (EC 1.1.1.35), encoded by WP_002827674.1 or QRX23_RS00850.
- (S)-3-Hydroxydecanoyl-CoA + NAD+ → 3-Oxodecanoyl-CoA + H+ + NADH in the cytosol. 3-hydroxyacyl-CoA dehydrogenase (3-oxodecanoyl-CoA) (EC 1.1.1.35), encoded by WP_002827674.1.
- 3-Oxododecanoyl-CoA + H+ + NADH ⇌ (S)-3-Hydroxydodecanoyl-CoA + NAD+ in the cytosol. 3-hydroxyacyl-CoA dehydrogenase (3-oxododecanoyl-CoA) (EC 1.1.1.35), encoded by WP_002827674.1 or QRX23_RS00850.
- (S)-3-Hydroxydodecanoyl-CoA + NAD+ → 3-Oxododecanoyl-CoA + H+ + NADH in the cytosol. 3-hydroxyacyl-CoA dehydrogenase (3-oxododecanoyl-CoA) (EC 1.1.1.35), encoded by WP_002827674.1.
- 3-Oxotetradecanoyl-CoA + H+ + NADH ⇌ (S)-3-Hydroxytetradecanoyl-CoA + NAD+ in the cytosol. 3-hydroxyacyl-CoA dehydrogenase (3-oxotetradecanoyl-CoA) (EC 1.1.1.35), encoded by WP_002827674.1 or QRX23_RS00850.
- (S)-3-Hydroxytetradecanoyl-CoA + NAD+ → 3-Oxotetradecanoyl-CoA + H+ + NADH in the cytosol. 3-hydroxyacyl-CoA dehydrogenase (3-oxotetradecanoyl-CoA) (EC 1.1.1.35), encoded by WP_002827674.1.
- 3-Oxooctadecanoyl-CoA + H+ + NADH ⇌ (S)-3-Hydroxyoctadecanoyl-CoA + NAD+ in the cytosol. 3-hydroxyacyl-CoA dehydrogenase (3-oxooctadecanoyl-CoA), peroxisomal (EC 1.1.1.35), encoded by WP_002827674.1 or QRX23_RS00850.
- (S)-3-Hydroxyoctadecanoyl-CoA + NAD+ → 3-Oxooctadecanoyl-CoA + H+ + NADH in the cytosol. 3-hydroxyacyl-CoA dehydrogenase (3-oxooctadecanoyl-CoA) (EC 1.1.1.35), encoded by WP_002827674.1.

Genes: fabF, QRX23_RS03165, WP_002828912.1, acpP, WP_002827674.1, QRX23_RS00850, WP_002827596.1